One subsystem of myb71 (jotech/gapseq), a genome-scale metabolic model of an organism or community that the file does not name: 11 reactions and 3 genes.

1. D-Ribulose-5-phosphate 3-epimerase, EC 5.1.3.1
   D-Ribulose5-phosphate <=> D-Xylulose5-phosphate  (cytosol)
   Genes: MYb71_1_1065

2. D-Fructose 6-phosphate:D-glyceraldehyde-3-phosphate glycolaldehyde transferase, EC 2.2.1.1
   D-fructose-6-phosphate + Glyceraldehyde3-phosphate <=> D-Xylulose5-phosphate + D-Erythrose4-phosphate  (cytosol)
   Genes: MYb71_1_2252 or MYb71_2_1832

3. Sedoheptulose-7-phosphate:D-glyceraldehyde-3-phosphate glycolaldehyde transferase, EC 2.2.1.1
   Glyceraldehyde3-phosphate + Sedoheptulose7-phosphate <=> ribose-5-phosphate + D-Xylulose5-phosphate  (cytosol)
   Genes: MYb71_1_2252 or MYb71_2_1832

4. sedoheptulose-7-phosphate:D-glyceraldehyde-3-phosphate glycolaldehydetransferase, EC 2.2.1.1
   ribose-5-phosphate + Aminofructose 6-phosphate <=> Sedoheptulose7-phosphate + Iminoerythrose 4-phosphate  (cytosol)
   Genes: MYb71_1_2252 or MYb71_2_1832

5. D-Sedoheptulose-7-phosphate:thiamin diphosphate glycolaldehydetransferase, EC 2.2.1.1
   TPP + Sedoheptulose7-phosphate <=> ribose-5-phosphate + 2-(1,2-Dihydroxyethyl)-TPP  (cytosol)
   Genes: MYb71_1_2252 or MYb71_2_1832

6. D-xylulose-5-phosphate:thiamin diphosphate glycolaldehydetransferase, EC 2.2.1.1
   TPP + D-Xylulose5-phosphate <=> Glyceraldehyde3-phosphate + 2-(1,2-Dihydroxyethyl)-TPP  (cytosol)
   Genes: MYb71_1_2252 or MYb71_2_1832

7. Sedoheptulose-7-phosphate:D-glyceraldehyde-3-phosphate glycolaldehyde transferase, EC 2.2.1.1
   Glyceraldehyde3-phosphate + Sedoheptulose7-phosphate <=> D-Xylulose5-phosphate + alpha-D-Ribose 5-phosphate  (cytosol)
   Genes: MYb71_1_2252 or MYb71_2_1832

8. beta-D-Fructose 6-phosphate:D-glyceraldehyde-3-phosphate glycolaldehyde transferase, EC 2.2.1.1
   Glyceraldehyde3-phosphate + 6-O-phosphonato-beta-D-fructofuranose <=> D-Xylulose5-phosphate + D-Erythrose4-phosphate  (cytosol)
   Genes: MYb71_1_2252 or MYb71_2_1832

9. sedoheptulose-7-phosphate:D-glyceraldehyde-3-phosphate glycolaldehydetransferase, EC 2.2.1.1
   Aminofructose 6-phosphate + alpha-D-Ribose 5-phosphate <=> Sedoheptulose7-phosphate + Iminoerythrose 4-phosphate  (cytosol)
   Genes: MYb71_1_2252 or MYb71_2_1832

10. D-Sedoheptulose-7-phosphate:thiamin diphosphate glycolaldehydetransferase, EC 2.2.1.1
   TPP + Sedoheptulose7-phosphate <=> 2-(1,2-Dihydroxyethyl)-TPP + alpha-D-Ribose 5-phosphate  (cytosol)
   Genes: MYb71_1_2252 or MYb71_2_1832

11. Ribulose Phosphate 3 Epimerase, EC 5.1.3.1
   L-ribulose-5-phosphate <=> L-Xylulose 5-phosphate  (cytosol)
   Genes: MYb71_1_1065

Genes: MYb71_1_2252, MYb71_2_1832, MYb71_1_1065

Subsystem: pentose phosphate pathway (partial)